Lysine degradation in Chlamydia trachomatis serovar L2b (strain UCH-1/proctitis)
Subsystem of Path2Models BMID000000141995, a genome-scale metabolic model of Chlamydia trachomatis serovar L2b (strain UCH-1/proctitis). It holds 2 reactions and 3 genes.
The model assigns no subsystems; reactions are grouped by the KEGG pathway of their KEGG reaction, so a group may be only a fragment of its pathway. Arrows are two-way because the pipeline did not curate directions.

- 2 H(+) + 2-oxoadipate(2-) + Enzyme N6-(lipoyl)lysine <=> CO(2) + [Dihydrolipoyllysine-residue succinyltransferase] S-glutaryldihydrolipoyllysine in the intracellular. 2-Oxoadipate:lipoamde 2-oxidoreductase(decarboxylating and acceptor-succinylating) (EC 1.2.4.2), encoded by CTLon_0305.
- dihydrolipoylprotein + glutaryl-CoA(5-) <=> CoA + [Dihydrolipoyllysine-residue succinyltransferase] S-glutaryldihydrolipoyllysine in the intracellular. Glutaryl-CoA:dihydrolipoamide S-succinyltransferase (EC 2.3.1.61), encoded by CTLon_0306 or CTLon_0653.